Pyruvate metabolism in Firmicutes bacterium CAG:791
Subsystem of 1262993.0 (lanl/friendlyNets), a genome-scale metabolic model of Firmicutes bacterium CAG:791. It holds 7 reactions and 9 genes.
The model file names no subsystems; reactions are grouped by the subsystem or pathway that their identifiers have in BiGG, VMH, KEGG or MetaCyc, so a group may be only a fragment of its pathway.

1. oxaloacetate carboxy-lyase (pyruvate-forming), EC 1.1.1.38, 1.1.1.40, 4.1.1.112
   Oxaloacetate + H+ -> CO2 + Pyruvate  (cytosol)
   Genes: CCX65922.1 or CCX63982.1 or CCX65923.1

2. (R)-Lactate:NAD+ oxidoreductase, EC 1.1.1.28
   D-Lactate + NAD <-> NADH + Pyruvate + H+  (cytosol)
   Genes: CCX65871.1

3. (S)-Lactate:ferricytochrome-c 2-oxidoreductase, EC 1.1.2.3
   2 Cytochrome c3+ + L-Lactate <-> 2 Cytochrome c2+ + Pyruvate + 2 H+  (cytosol)
   Genes: CCX67216.1

4. ATP:pyruvate,phosphate phosphotransferase, EC 2.7.9.1
   ATP + Phosphate + Pyruvate -> PPi + AMP + Phosphoenolpyruvate + 2 H+  (cytosol)
   Genes: CCX66533.1

5. Acetyl phosphate phosphohydrolase, EC 3.6.1.7
   H2O + Acetylphosphate -> Phosphate + Acetate + H+  (cytosol)
   Genes: CCX63995.1

6. (S)-Malate:NADP+ oxidoreductase(oxaloacetate-decarboxylating), EC 1.1.1.40
   NADP + L-Malate -> NADPH + CO2 + Pyruvate  (cytosol)
   Genes: CCX63920.1

7. Acetyl-CoA:formate C-acetyltransferase, EC 2.3.1.54
   Acetyl-CoA + Formate -> CoA + Pyruvate  (cytosol)
   Genes: CCX65633.1